L-isoleucine biosynthesis I (from threonine) in an organism or community that the file does not name
Subsystem of output_orthofinder_from_ec042 (PaulineGHG/aucomana), a genome-scale metabolic model of an organism or community that the file does not name. It holds 5 reactions and 12 genes.

1. 2-aceto-2-hydroxy-butyrate synthase
   H+ + pyruvate + 2-oxobutanoate => (S)-2-aceto-2-hydroxybutanoate + CO2  (cytosol)
   Genes: (ECIAI1_0078) or (ECIAI1_3955) or (ECIAI1_0077) or (ECIAI1_3846) or (ECIAI1_3956) or (ECIAI1_3847)

2. ketol-acid reductoisomerase
   H+ + (S)-2-aceto-2-hydroxybutanoate + NADPH => (R)-2,3-dihydroxy-3-methylpentanoate + NADP+  (cytosol)
   Genes: ECIAI1_3961

3. 2,3-Dihydroxy-3-methylvalerate dehydratase
   (R)-2,3-dihydroxy-3-methylpentanoate => (3S)-3-methyl-2-oxopentanoate + H2O  (cytosol)
   Genes: ECIAI1_3958

4. branched-chain amino-acid aminotransferase
   L-isoleucine + 2-oxoglutarate <=> L-glutamate + (3S)-3-methyl-2-oxopentanoate  (cytosol)
   Genes: ECIAI1_3957

5. threonine dehydratase biosynthetic (threonine deaminase)
   L-threonine => (2Z)-2-aminobut-2-enoate + H2O + H+  (cytosol)
   Genes: (ECIAI1_3261) or (ECIAI1_3959) or (ECIAI1_3266)

Genes: ECIAI1_3961, ECIAI1_0078, ECIAI1_3955, ECIAI1_0077, ECIAI1_3846, ECIAI1_3956, ECIAI1_3847, ECIAI1_3957, ECIAI1_3958, ECIAI1_3261, ECIAI1_3959, ECIAI1_3266